Riboflavin metabolism in Pseudomonas putida KT2440
Subsystem of model_ppu4 (SystemsBioinformatics/pub-data), a genome-scale metabolic model of Pseudomonas putida KT2440. It holds 4 reactions and 2 genes.

reaction | equation | compartment | EC | gene rule | PMID
R05705 (ReducedFMN+NAD+<=>FMN+NADH+H+) | NAD+ + Reduced FMN <-> H+ + NADH + FMN | C 00001 | - | PP_3647 | -
R09748 (FADH2+NAD+<=>FAD+NADH+H+) | FADH2 + NAD+ <-> FAD + H+ + NADH | C 00001 | - | PP_3647 | -
R09750 (Reducedriboflavin+NAD+<=>Riboflavin+NADH+H+) | Reduced riboflavin + NAD+ <-> Riboflavin + H+ + NADH | C 00001 | - | PP_3647 | -
R09083 (ReducedFMN+Oxygen<=>Dimethylbenzimidazole+D-Erythrose4-phosphate+H2O) | Reduced FMN + Oxygen <-> Dimethylbenzimidazole + D-Erythrose 4-phosphate + H2O | C 00001 | - | PP_1674 | -

Genes: PP_3647, PP_1674